Path2Models BMID000000142410: Atrazine degradation
Organism: Corynebacterium glutamicum (strain ATCC 13032 / K051)
1 reaction and 3 genes.
The model assigns no subsystems; reactions are grouped by the KEGG pathway of their KEGG reaction, so a group may be only a fragment of its pathway. Arrows are two-way because the pipeline did not curate directions.

1. Urea amidohydrolase, EC 3.5.1.5
   2 H(+) + urea + H2O ⇌ CO(2) + 2 NH4(+)  (intracellular)
   Genes: WA5_0083 or WA5_0084 or WA5_0085
   KEGG R00131

Genes: WA5_0083, WA5_0084, WA5_0085